Lysine metabolism in Acidipropionibacterium jensenii DSM 20535
Subsystem of EMBL GEMs Acidipropionibacterium jensenii DSM 20535, a genome-scale metabolic model of Acidipropionibacterium jensenii DSM 20535. It holds 6 reactions and 5 genes.
The model file names no subsystems; reactions are grouped by the subsystem or pathway that their identifiers have in BiGG, VMH, KEGG or MetaCyc, so a group may be only a fragment of its pathway.

- L-Lysine + O2 => CO2 + H+ + H2O + 5-Aminopentanamide in the cytosol. Lysine oxygenase (EC 1.13.12.2), encoded by WP_028702207.1.
- H2O + 5-Aminopentanamide => 5-Aminopentanoate + Ammonia in the cytosol. APENTAMAH (EC 3.5.1.30), encoded by WP_084149288.1.
- 2-Oxoglutarate + 5-Aminopentanoate <=> L-Glutamate + 5-Oxopentanoate in the cytosol. 5-aminopentanoate:2-oxoglutarate aminotransferase (EC 2.6.1.48), no gene assigned.
- H2O + NAD+ + 5-Oxopentanoate => 2 H+ + NADH + Glutarate in the cytosol. Glutarate-semialdehyde:NAD+ oxidoreductase (EC 1.2.1.20), encoded by WP_028702036.1 or FEZ32_RS10515 [WP_028703303_1].
- ATP + CoA + Glutarate => ADP + Phosphate + Glutaryl-CoA in the cytosol. Glutaryl-CoA synthetase (EC 6.2.1.6), encoded by WP_084149160.1.
- FAD + H+ + Glutaryl-CoA => Crotonoyl-CoA + CO2 + FADH2 in the cytosol. Glutaryl-CoA dehydrogenase (citosol) (EC 1.3.99.7), no gene assigned.

Genes: WP_084149288.1, WP_084149160.1, WP_028702207.1, WP_028702036.1, FEZ32_RS10515